# Cardiolipin Biosynthesis CL(18:0/22:6(4Z,7Z,10Z,13Z,16Z,19Z)/20:2(11Z,14Z)/18:0) (SMP0213715, PW215408)

Organism: Homo sapiens
Category: Metabolite Pathway / Metabolic

## Description
Cardiolipin (CL) is an important component of the inner mitochondrial membrane where it constitutes about 20% of the total lipid composition. It is essential for the optimal function of numerous enzymes that are involved in mitochondrial energy metabolism (Wikipedia). Cardiolipin biosynthesis occurs mainly in the mitochondria, but there also exists an alternative synthesis route for CDP-diacylglycerol that takes place in the endoplasmic reticulum. This second route may supplement this pathway. All membrane-localized enzymes are coloured dark green in the image. First, dihydroxyacetone phosphate (or glycerone phosphate) from glycolysis is used by the cytosolic enzyme glycerol-3-phosphate dehydrogenase [NAD(+)] to synthesize sn-glycerol 3-phosphate. Second, the mitochondrial outer membrane enzyme glycerol-3-phosphate acyltransferase esterifies an acyl-group to the sn-1 position of sn-glycerol 3-phosphate to form 1-acyl-sn-glycerol 3-phosphate (lysophosphatidic acid or LPA). Third, the enzyme 1-acyl-sn-glycerol-3-phosphate acyltransferase converts LPA into phosphatidic acid (PA or 1,2-diacyl-sn-glycerol 3-phosphate) by esterifying an acyl-group to the sn-2 position of the glycerol backbone. PA is then transferred to the inner mitochondrial membrane to continue cardiolipin synthesis. Fourth, magnesium-dependent phosphatidate cytidylyltransferase catalyzes the conversion of PA into CDP-diacylglycerol. Fifth, CDP-diacylglycerol--glycerol-3-phosphate 3-phosphatidyltransferase synthesizes phosphatidylglycerophosphate (PGP). Sixth, phosphatidylglycerophosphatase and protein-tyrosine phosphatase dephosphorylates PGP to form phosphatidylglycerol (PG). Last, cardiolipin synthase catalyzes the synthesis of cardiolipin by transferring a phosphatidyl group from a second CDP-diacylglycerol to PG. It requires a divalent metal cation cofactor.

## Proteins
Glycerol-3-phosphate dehydrogenase [NAD(+)], cytoplasmic (GPD1, P21695); 1-Acyl-sn-glycerol-3-phosphate acyltransferase epsilon (AGPAT5, Q9NUQ2); Phosphatidate cytidylyltransferase 2 (CDS2, O95674); CDP-diacylglycerol--glycerol-3-phosphate 3-phosphatidyltransferase, mitochondrial (PGS1, Q32NB8); Phosphatidylglycerophosphatase and protein-tyrosine phosphatase 1 (PTPMT1, Q8WUK0); Cardiolipin synthase (CRLS1, Q9UJA2); Glycerol-3-phosphate acyltransferase

## Genes in the diagram
GPAM

## Metabolites
CDP-DG(18:0/22:6(4Z,7Z,10Z,13Z,16Z,19Z)); Coenzyme A; Cytidine monophosphate; Cytidine triphosphate; Dihydroxyacetone phosphate; Docosahexaenoyl-CoA; Glycerol 3-phosphate; Heptadecanoyl-CoA; Hydrogen Ion; LysoPA(18:0/0:0); NAD; NADH; PA(18:0/22:6(4Z,7Z,10Z,13Z,16Z,19Z)); PG(16:0/16:0); PGP(18:0/22:6(4Z,7Z,10Z,13Z,16Z,19Z)); Phosphate; Pyrophosphate; Water

## Reactions among these elements
1. Dihydroxyacetone phosphate + NADH => Glycerol 3-phosphate + NAD; catalyst: Glycerol-3-phosphate dehydrogenase [NAD(+)], cytoplasmic (GPD1)
2. LysoPA(18:0/0:0) + Docosahexaenoyl-CoA => PA(18:0/22:6(4Z,7Z,10Z,13Z,16Z,19Z)) + Coenzyme A; catalyst: 1-Acyl-sn-glycerol-3-phosphate acyltransferase epsilon (AGPAT5)
3. Cytidine triphosphate + PA(18:0/22:6(4Z,7Z,10Z,13Z,16Z,19Z)) => Pyrophosphate + CDP-DG(18:0/22:6(4Z,7Z,10Z,13Z,16Z,19Z)); catalyst: Phosphatidate cytidylyltransferase 2 (CDS2)
4. CDP-DG(18:0/22:6(4Z,7Z,10Z,13Z,16Z,19Z)) + Glycerol 3-phosphate => PGP(18:0/22:6(4Z,7Z,10Z,13Z,16Z,19Z)) + Cytidine monophosphate; catalyst: CDP-diacylglycerol--glycerol-3-phosphate 3-phosphatidyltransferase, mitochondrial (PGS1)

## References
PMID 16678169, PMID 21173190, PMID 22409430, PMID 18238778, PMID 16460752, PMID 24549054, PMID 7772607, PMID 14702039, PMID 17974005